Path2Models BMID000000141802: Arginine and proline metabolism
Organism: Yersinia pestis KIM10+
49 reactions and 39 genes.
The model assigns no subsystems; reactions are grouped by the KEGG pathway of their KEGG reaction, so a group may be only a fragment of its pathway. Arrows are two-way because the pipeline did not curate directions.

1. Urea amidohydrolase (MNXR5297_i), EC 3.5.1.5
   2 H(+) + urea + H2O <=> CO(2) + 2 NH4(+)  (intracellular)
   Genes: y1237 or y1238 or y1239
   KEGG R00131

2. S-adenosyl-L-methionine carboxy-lyase [(5-deoxy-5-adenosyl)(3-aminopropyl)methylsulfonium-forming] (MNXR484_i), EC 4.1.1.50
   H(+) + S-adenosyl-L-methionine <=> CO(2) + S-adenosylmethioninaminium  (intracellular)
   Genes: y0774
   KEGG R00178

3. S-adenosylmethioninamine:putrescine 3-aminopropyltransferase (MNXR4892_i), EC 2.5.1.16
   H(+) + spermidine(3+) + 5'-S-methyl-5'-thioadenosine <=> putrescine + S-adenosylmethioninaminium  (intracellular)
   Genes: y0775
   KEGG R01920

4. S-adenosylmethioninamine:spermidine 3-aminopropyltransferase (MNXR4895_i), EC 2.5.1.16, 2.5.1.22
   H(+) + 5'-S-methyl-5'-thioadenosine + spermine(4+) <=> spermidine(3+) + S-adenosylmethioninaminium  (intracellular)
   Genes: y0775
   KEGG R02869

5. N-Carbamoylputrescine amidohydrolase (MNXR6619_i), EC 3.5.1.53
   2 H(+) + N-carbamoylputrescinium(1+) + H2O <=> putrescine + CO(2) + NH4(+)  (intracellular)
   Genes: y3324
   KEGG R01152

6. L-arginine carboxy-lyase (agmatine-forming) (MNXR778_i), EC 4.1.1.19
   H(+) + L-argininium(1+) <=> CO(2) + agmatinium(2+)  (intracellular)
   Genes: y2987 or y3313
   KEGG R00566

7. Agmatine iminohydrolase (MNXR6639_i), EC 3.5.3.12
   H2O + agmatinium(2+) <=> N-carbamoylputrescinium(1+) + NH4(+)  (intracellular)
   Genes: y3325
   KEGG R01416

8. L-Glutamate:NADP+ oxidoreductase (deaminating) (MNXR33333_i), EC 1.4.1.13, 1.4.1.2, 1.4.1.3, 1.4.1.4
   H2O + NADP(+) + L-glutamate <=> H(+) + NH4(+) + 2-oxoglutarate + NADPH  (intracellular)
   Genes: y3858 or y0128 or y0129 or y2760
   KEGG R00248

9. N2-Acetyl-L-ornithine:2-oxoglutarate aminotransferase (MNXR30610_i), EC 2.6.1.11
   2-oxoglutarate + N(2)-acetyl-L-ornithine zwitterion <=> 2-acetamido-5-oxopentanoate + L-glutamate  (intracellular)
   Genes: y3954
   KEGG R02283

10. N-acetyl-L-glutamate-5-semialdehyde:NADP+ 5-oxidoreductase (phosphrylating) (MNXR571_i), EC 1.2.1.38
   H(+) + N-acetyl-L-gamma-glutamyl phosphate(3-) + NADPH <=> 2-acetamido-5-oxopentanoate + NADP(+) + phosphate  (intracellular)
   Genes: y0310
   KEGG R03443

11. (S)-1-pyrroline-5-carboxylate:NADP+ oxidoreductase (MNXR32829_i), EC 1.5.1.12
   2 H2O + (S)-1-pyrroline-5-carboxylate + NADP(+) <=> H(+) + NADPH + L-glutamate  (intracellular)
   Genes: y2455
   KEGG R00708

12. L-Glutamate:ammonia ligase (ADP-forming) (MNXR32767_i), EC 6.3.1.2
   H(+) + L-glutamine zwitterion + ADP + phosphate <=> NH4(+) + ATP + L-glutamate  (intracellular)
   Genes: y3804 or y2372 or y3336
   KEGG R00253

13. L-Glutamine amidohydrolase (MNXR32746_i), EC 1.4.1.13, 1.4.7.1, 3.5.1.2, 3.5.1.38, 4.3.3.6, 6.3.5.4, 6.3.5.5
   H2O + L-glutamine zwitterion <=> NH4(+) + L-glutamate  (intracellular)
   Genes: y2372 or y3336 or y3804
   KEGG R00256

14. (S)-1-pyrroline-5-carboxylate:NAD+ oxidoreductase (MNXR32068_i), EC 1.5.1.-, 1.5.1.12
   2 H2O + (S)-1-pyrroline-5-carboxylate + NAD(+) <=> H(+) + NADH(2-) + L-glutamate  (intracellular)
   Genes: y2455
   KEGG R00707

15. acetyl-CoA:L-glutamate N-acetyltransferase (MNXR30582_i), EC 2.1.4.1, 2.3.1.1
   H(+) + CoA + N-acetyl-L-glutamate(2-) <=> acetyl-CoA(4-) + L-glutamate  (intracellular)
   Genes: y3162
   KEGG R00259

16. acetyl-CoA:putrescine N-acetyltransferase (MNXR4515_i), EC 2.3.1.57
   H(+) + N-acetylputrescinium + CoA <=> putrescine + acetyl-CoA(4-)  (intracellular)
   Genes: y1405
   KEGG R01154

17. L-ornithine carboxy-lyase (putrescine-forming) (MNXR3986_i), EC 4.1.1.17
   H(+) + L-ornithinium(1+) <=> putrescine + CO(2)  (intracellular)
   Genes: y3347
   KEGG R00670

18. N2-succinyl-L-arginine iminohydrolase (decarboxylating) (MNXR4763_i), EC 2.6.1.69, 3.5.3.23
   2 H(+) + N(2)-(3-carboxylatopropionyl)-L-arginine(1-) + 2 H2O <=> N(2)-succinyl-L-ornithinate(1-) + CO(2) + 2 NH4(+)  (intracellular)
   Genes: y2346
   KEGG R04189

19. L-ornithine ammonia-lyase (cyclizing; L-proline-forming) (MNXR3985_i), EC 4.3.1.12
   L-ornithinium(1+) <=> L-proline + NH4(+)  (intracellular)
   Genes: y4106
   KEGG R00671

20. Creatinine iminohydrolase (MNXR5481_i), EC 3.5.4.1, 3.5.4.21
   H(+) + creatinine + H2O <=> NH4(+) + N-methylhydantoin  (intracellular)
   Genes: y3946
   KEGG R02922

21. L-glutamate:NAD+ oxidoreductase (deaminating) (MNXR32818_i), EC 1.4.1.2, 1.4.1.3, 1.4.1.4
   H2O + NAD(+) + L-glutamate <=> H(+) + NADH(2-) + NH4(+) + 2-oxoglutarate  (intracellular)
   Genes: y3858 or y0128 or y0129 or y2760
   KEGG R00243

22. L-erythro-4-hydroxyglutamate:2-oxoglutarate aminotransferase (MNXR59766_i), EC 2.6.1.1, 2.6.1.23
   2-oxoglutarate + 4-hydroxy-L-glutamate(1-) <=> L-glutamate + D-4-hydroxy-2-oxoglutarate  (intracellular)
   Genes: y2760
   KEGG R05052

23. D-4-Hydroxy-2-oxoglutarate glyoxylate-lyase (MNXR56317_i), EC 4.1.1.3, 4.1.2.14, 4.1.3.16
   pyruvate + glyoxylate <=> D-4-hydroxy-2-oxoglutarate  (intracellular)
   Genes: y2243
   KEGG R00471

24. D-Aspartate:2-oxoglutarate aminotransferase (MNXR59767_i), EC 2.6.1.21
   4-hydroxy-L-glutamate(1-) + oxaloacetate <=> D-4-hydroxy-2-oxoglutarate + D-aspartate(1-)  (intracellular)
   Genes: y2760
   KEGG R05053

25. N2-succinyl-L-ornithine:2-oxoglutarate 5-aminotransferase (MNXR32423_i), EC 2.6.1.81
   N(2)-succinyl-L-ornithinate(1-) + 2-oxoglutarate <=> N-succinyl-L-glutamic 5-semialdehyde(2-) + L-glutamate  (intracellular)
   Genes: y2349
   KEGG R04217

26. N-succinyl-L-glutamate amidohydrolase (MNXR32394_i), EC 3.5.1.96
   succinate(2-) + L-glutamate <=> N-(3-carboxylatopropanoyl)-L-glutamate(3-) + H2O  (intracellular)
   Genes: y2345
   KEGG R00411

27. N-succinyl-L-glutamate 5-semialdehyde:NAD+ oxidoreductase (MNXR4831_i), EC 1.2.1.71
   2 H(+) + NADH(2-) + N-(3-carboxylatopropanoyl)-L-glutamate(3-) <=> N-succinyl-L-glutamic 5-semialdehyde(2-) + H2O + NAD(+)  (intracellular)
   Genes: y2347
   KEGG R05049

28. L-Proline:NAD+ 5-oxidoreductase (MNXR4062_i), EC 1.5.1.2, 1.5.99.8
   H(+) + H(+) + NADH(2-) + (S)-1-pyrroline-5-carboxylate <=> L-proline + NAD(+)  (intracellular)
   Genes: y3328 or y2455
   KEGG R01248

29. trans-4-Hydroxy-L-proline:NAD+ 5-oxidoreductase (MNXR3011_i), EC 1.5.1.12, 1.5.1.2
   H(+) + H(+) + NADH(2-) + 1-pyrroline-3-hydroxy-5-carboxylate <=> NAD(+) + trans-4-hydroxy-L-proline zwitterion  (intracellular)
   Genes: y3328
   KEGG R03291

30. trans-4-Hydroxy-L-proline:NADP+ 5-oxidoreductase (MNXR3012_i), EC 1.5.1.12, 1.5.1.2
   H(+) + H(+) + NADPH + 1-pyrroline-3-hydroxy-5-carboxylate <=> NADP(+) + trans-4-hydroxy-L-proline zwitterion  (intracellular)
   Genes: y3328
   KEGG R03293

31. trans-4-Hydroxy-L-proline:(acceptor) oxidoreductase (MNXR59472_i), EC 1.5.-.-, 1.5.1.12, 1.5.99.8
   H(+) + FADH2 + 1-pyrroline-3-hydroxy-5-carboxylate <=> trans-4-hydroxy-L-proline zwitterion + FAD  (intracellular)
   Genes: y3328
   KEGG R03295

32. L-Proline:NADP+ 5-oxidoreductase (MNXR55820_i), EC 1.5.1.2
   2 H(+) + (S)-1-pyrroline-5-carboxylate + NADPH <=> L-proline + NADP(+)  (intracellular)
   Genes: y3328 or y2455
   KEGG R01251

33. L-1-Pyrroline-3-hydroxy-5-carboxylate:NADP+ oxidoreductase (MNXR26535_i), EC 1.5.1.12
   2 H2O + NADP(+) + 1-pyrroline-3-hydroxy-5-carboxylate <=> H(+) + 4-hydroxy-L-glutamate(1-) + NADPH  (intracellular)
   Genes: y2455
   KEGG R04445

34. L-1-Pyrroline-3-hydroxy-5-carboxylate:NAD+ oxidoreductase (MNXR26532_i), EC 1.5.1.-, 1.5.1.12
   2 H2O + NAD(+) + 1-pyrroline-3-hydroxy-5-carboxylate <=> H(+) + NADH(2-) + 4-hydroxy-L-glutamate(1-)  (intracellular)
   Genes: y2455
   KEGG R04444

35. L-erythro-4-Hydroxyglutamate:NAD+ oxidoreductase (MNXR54919_i), EC 1.5.1.12, 1.5.99.8
   H2O + L-4-hydroxyglutamate semialdehyde + NAD(+) <=> 2 H(+) + NADH(2-) + 4-hydroxy-L-glutamate(1-)  (intracellular)
   Genes: y2455
   KEGG R05051

36. L-Glutamate 5-semialdehyde:NAD+ oxidoreductase (MNXR32297_i), EC 1.5.1.12
   H2O + L-glutamic 5-semialdehyde zwitterion + NAD(+) <=> 2 H(+) + NADH(2-) + L-glutamate  (intracellular)
   Genes: y2455
   KEGG R00245

37. ATP:L-glutamate 5-phosphotransferase (MNXR32778_i), EC 2.7.2.11
   ATP + L-glutamate <=> L-gamma-glutamyl phosphate(2-) + ADP  (intracellular)
   Genes: y0966
   KEGG R00239

38. L-glutamate-5-semialdehyde:NADP+ 5-oxidoreductase (phosphorylating) (MNXR2454_i), EC 1.2.1.41
   H(+) + L-gamma-glutamyl phosphate(2-) + NADPH <=> L-glutamic 5-semialdehyde zwitterion + NADP(+) + phosphate  (intracellular)
   Genes: y0967
   KEGG R03313

39. N2-Acetyl-L-ornithine:L-glutamate N-acetyltransferase (MNXR33559_i), EC 2.3.1.35
   L-ornithinium(1+) + N-acetyl-L-glutamate(2-) <=> N(2)-acetyl-L-ornithine zwitterion + L-glutamate  (intracellular)
   Genes: y0309
   KEGG R02282

40. N2-Acetyl-L-ornithine amidohydrolase (MNXR437_i), EC 3.5.1.14, 3.5.1.16
   H2O + N(2)-acetyl-L-ornithine zwitterion <=> L-ornithinium(1+) + acetate  (intracellular)
   Genes: y0309
   KEGG R00669

41. Carbamoyl-phosphate:L-ornithine carbamoyltransferase (MNXR3940_i), EC 2.1.3.3
   H(+) + L-citrulline zwitterion + phosphate <=> L-ornithinium(1+) + carbamoyl phosphate(2-)  (intracellular)
   Genes: y0740
   KEGG R01398

42. N-acetyl-L-citrulline amidohydrolase (MNXR8886_i), EC 3.5.1.16, 3.5.1.-
   H2O + N-acetyl-L-citrullinate <=> L-citrulline zwitterion + acetate  (intracellular)
   Genes: y0309
   KEGG R09107

43. N-Acetylputrescine acetylhydrolase (MNXR6538_i), EC 3.5.1.62
   putrescine + acetate <=> N-acetylputrescinium + H2O  (intracellular)
   Genes: y1405
   KEGG R01156

44. L-Citrulline:L-aspartate ligase (AMP-forming) (MNXR783_i), EC 6.3.4.5
   H(+) + diphosphate(3-) + AMP + (N(omega)-L-arginino)succinate(1-) <=> L-citrulline zwitterion + ATP + L-aspartate(1-)  (intracellular)
   Genes: y2595
   KEGG R01954

45. L-proline:(acceptor) oxidoreductase (MNXR56693_i), EC 1.5.99.8
   H(+) + AH2 + (S)-1-pyrroline-5-carboxylate <=> L-proline + an oxidized electron acceptor  (intracellular)
   Genes: y2455 or y3328
   KEGG R01253

46. R00135 (MNXR59113_i), EC 3.4.11.5
   H2O + a peptide <=> L-proline + a peptide  (intracellular)
   Genes: y2526
   KEGG R00135

47. ATP:N-acetyl-L-glutamate 5-phosphotransferase (MNXR382_i), EC 2.7.2.8
   ATP + N-acetyl-L-glutamate(2-) <=> N-acetyl-L-gamma-glutamyl phosphate(3-) + ADP  (intracellular)
   Genes: y0311
   KEGG R02649

48. succinyl-CoA:L-arginine N2-succinyltransferase (MNXR879_i), EC 2.3.1.109
   H(+) + CoA + N(2)-(3-carboxylatopropionyl)-L-arginine(1-) <=> L-argininium(1+) + succinyl-CoA(5-)  (intracellular)
   Genes: y2348
   KEGG R00832

49. 2-(Nomega-L-arginino)succinate arginine-lyase (fumarate-forming) (MNXR782_i), EC 4.3.2.1
   L-argininium(1+) + fumarate(2-) <=> (N(omega)-L-arginino)succinate(1-)  (intracellular)
   Genes: y0312
   KEGG R01086